One subsystem of ecoli (jotech/gapseq), a genome-scale metabolic model of an organism or community that the file does not name: 10 reactions and 13 genes.

1. 2-Phosphoglycolate phosphohydrolase, EC 3.1.3.18
   H2O + 2-Phosphoglycolate → Phosphate + Glycolate  (cytosol)
   Genes: NP_414917.2 or NP_417844.1

2. Glycolate:NAD+ oxidoreductase, EC 1.1.1.26
   NAD + Glycolate → H+ + Glyoxalate + NADH  (cytosol)
   Genes: NP_415551.2 or NP_418009.2

3. Glycolate oxidase, EC 1.1.99.14
   Glycolate + Ubiquinone-8 → Glyoxalate + Ubiquinol-8  (cytosol)
   Genes: NP_417453.1 and YP_026190.1 and YP_026191.1

4. Glycolate:(FAD) 2-oxidoreductase, EC 1.1.99.14
   H+ + FAD + Glycolate → Glyoxalate + FADH2  (cytosol)
   Genes: NP_417453.1 and YP_026190.1 and YP_026191.1

5. D-Glycerate:NAD+ 2-oxidoreductase, EC 1.1.1.81
   NAD + Glycerate ⇌ H+ + NADH + Hydroxypyruvate  (cytosol)
   Genes: NP_415551.2 or NP_418009.2

6. ATP:(R)-glycerate 2-phosphotransferase, EC 2.7.1.165
   ATP + Glycerate → H+ + ADP + 2-Phospho-D-glycerate  (cytosol)
   Genes: NP_415047.1 or NP_417593.4

7. 2-Phospho-D-glycerate 2,3-phosphomutase, EC 5.4.2.12
   2-Phospho-D-glycerate ⇌ 3-Phosphoglycerate  (cytosol)
   Genes: NP_415276.1 or NP_418069.1

8. 5,10-Methylenetetrahydrofolate:glycine hydroxymethyltransferase, EC 2.1.2.1
   H2O + Glycine + 5-10-Methylenetetrahydrofolate ⇌ L-Serine + Tetrahydrofolate  (cytosol)
   Genes: NP_417046.1

9. 5,10-methylenetetrahydromethanopterin:glycine hydroxymethyltransferase, EC 2.1.2.1
   L-Serine + H4MPT → H2O + Glycine + 5,10-Methylenetetrahydromethanopterin  (cytosol)
   Genes: NP_417046.1 Closed in the default model.

10. glycine synthase, EC 1.4.1.27
   NAD + Glycine + Tetrahydrofolate → CO2 + NH3 + NADH + 5-10-Methylenetetrahydrofolate  (cytosol)
   Genes: NP_417379.1

Genes: NP_415551.2, NP_418009.2, NP_417046.1, NP_417379.1, NP_414917.2, NP_417844.1, NP_415276.1, NP_418069.1, NP_415047.1, NP_417593.4, NP_417453.1, YP_026190.1, YP_026191.1

Subsystem: photorespiration II